BiGGr 469008_91: Pentose phosphate pathway
Organism: Escherichia coli BL21(DE3) (genome 469008.91)
12 reactions and 14 genes.
The model file names no subsystems; reactions are grouped by the subsystem or pathway that their identifiers have in BiGG, VMH, KEGG or MetaCyc, so a group may be only a fragment of its pathway.

1. glucose 6-phosphate dehydrogenase, EC 1.1.1.363, 1.1.1.49
   D-glucopyranose 6-phosphate(2-) + NADP(3-) <-> 6-O-phosphonato-D-glucono-1,5-lactone(2-) + hydron + NADPH(4-)  (cytosol)
   Genes: EBJEKACP_01845

2. 6-phosphogluconolactonase, EC 3.1.1.31
   6-O-phosphonato-D-glucono-1,5-lactone(2-) + water -> 6-phosphonatooxy-D-gluconate + hydron  (cytosol)
   Genes: GAP

3. 6-phosphogluconate dehydratase, EC 4.2.1.12
   6-phosphonatooxy-D-gluconate -> 2-dehydro-3-deoxy-6-phosphonato-D-gluconate(3-) + water  (cytosol)
   Genes: EBJEKACP_01844

4. 2-dehydro-3-deoxy-phosphogluconate aldolase, EC 4.1.2.14, 4.1.2.55
   2-dehydro-3-deoxy-6-phosphonato-D-gluconate(3-) -> glyceraldehyde 3-phosphate(2-) + pyruvate  (cytosol)
   Genes: EBJEKACP_01843

5. transaldolase, EC 2.2.1.2
   glyceraldehyde 3-phosphate(2-) + sedoheptulose 7-phosphate(2-) <-> D-erythrose 4-phosphate(2-) + beta-D-fructofuranose 6-phosphate(2-)  (cytosol)
   Genes: EBJEKACP_00007 or EBJEKACP_02367

6. Sedoheptulose 1,7-bisphosphate D-glyceraldehyde-3-phosphate-lyase, EC 4.1.2, 4.1.2.13
   sedoheptulose 1,7-bisphosphate(4-) <-> glycerone phosphate(2-) + D-erythrose 4-phosphate(2-)  (cytosol)
   Genes: EBJEKACP_02795

7. transketolase, EC 2.2.1.1
   D-erythrose 4-phosphate(2-) + D-xylulose 5-phosphate(2-) <-> beta-D-fructofuranose 6-phosphate(2-) + glyceraldehyde 3-phosphate(2-)  (cytosol)
   Genes: EBJEKACP_02804 or EBJEKACP_02368

8. transketolase, EC 2.2.1.1
   D-ribofuranose 5-phosphate(2-) + D-xylulose 5-phosphate(2-) <-> glyceraldehyde 3-phosphate(2-) + sedoheptulose 7-phosphate(2-)  (cytosol)
   Genes: EBJEKACP_02804 or EBJEKACP_02368

9. phosphofructokinase (s7p), EC 2.7.1, 2.7.1.11
   ATP(4-) + sedoheptulose 7-phosphate(2-) -> ADP(3-) + hydron + sedoheptulose 1,7-bisphosphate(4-)  (cytosol)
   Genes: EBJEKACP_03855

10. phosphogluconate dehydrogenase, EC 1.1.1.351, 1.1.1.44
   6-phosphonatooxy-D-gluconate + NADP(3-) -> carbon dioxide + NADPH(4-) + D-ribulose 5-phosphate(2-)  (cytosol)
   Genes: EBJEKACP_01959

11. ribulose 5-phosphate 3-epimerase, EC 5.1.3.1
   D-ribulose 5-phosphate(2-) <-> D-xylulose 5-phosphate(2-)  (cytosol)
   Genes: EBJEKACP_03274

12. ribose-5-phosphate isomerase, EC 5.3.1.6
   D-ribofuranose 5-phosphate(2-) <-> D-ribulose 5-phosphate(2-)  (cytosol)
   Genes: EBJEKACP_02784 or EBJEKACP_04037

Genes: EBJEKACP_03855, EBJEKACP_01843, EBJEKACP_03274, EBJEKACP_00007, EBJEKACP_02367, EBJEKACP_02804, EBJEKACP_02368, EBJEKACP_01844, EBJEKACP_01959, EBJEKACP_01845, EBJEKACP_02795, EBJEKACP_02784, EBJEKACP_04037, GAP